Path2Models BMID000000140367: Caprolactam degradation
Organism: Cellulomonas fimi (strain ATCC 484 / DSM 20113 / JCM 1341 / NBRC 15513 / NCIMB 8980 / NCTC 7547)
1 reaction and 1 gene.
The model assigns no subsystems; reactions are grouped by the KEGG pathway of their KEGG reaction, so a group may be only a fragment of its pathway. Arrows are two-way because the pipeline did not curate directions.

1. (S)-3-hydroxyacyl-CoA:NAD+ oxidoreductase (MNXR60328_i), EC 1.1.1.157, 1.1.1.35
   H(+) + NADH(2-) + 3-oxoadipyl-CoA(5-) <-> 3-hydroxyadipyl-CoA + NAD(+)  (intracellular)
   Genes: MetaCyc_GJFK_2154_MONOMER